iEco1339_MG1655 (cslavenc/allofbiologyateth): Glycolysis/Gluconeogenesis
Organism: Escherichia coli str. K-12 substr. MG1655
22 reactions and 35 genes.

- D-Glycerate 2-phosphate ⇌ H2O + Phosphoenolpyruvate in the cytosol. enolase (EC 4.2.1.11), encoded by eno.
- H+ + ADP + Phosphoenolpyruvate → ATP + Pyruvate in the cytosol. pyruvate kinase (EC 2.7.1.40), encoded by (pykA) or (pykF).
- NAD+ + CoA + Pyruvate → NADH + CO2 + Acetyl-CoA in the cytosol. pyruvate dehydrogenase, encoded by aceE and aceF and lpd.
- ATP + H2O + Pyruvate → Phosphate + 2 H+ + AMP + Phosphoenolpyruvate in the cytosol. phosphoenolpyruvate synthase (EC 2.7.9.2), encoded by ppsA.
- D-Glucose 1-phosphate + H2O → Phosphate + D-Glucose in the periplasm. Glucose-1-phosphatase (EC 3.1.3.10), encoded by (agp) or (yihX) or (yidA).
- D-Glycerate 2-phosphate ⇌ 3-Phospho-D-glycerate in the cytosol. phosphoglycerate mutase (EC 5.4.2.1), encoded by (gpmM) or (ytjC) or (gpmA).
- ATP + 3-Phospho-D-glycerate ⇌ ADP + 3-Phospho-D-glyceroyl phosphate in the cytosol. phosphoglycerate kinase (EC 2.7.2.3), encoded by pgk.
- NAD+ + Phosphate + Glyceraldehyde 3-phosphate ⇌ NADH + 3-Phospho-D-glyceroyl phosphate + H+ in the cytosol. glyceraldehyde-3-phosphate dehydrogenase (EC 1.2.1.12), encoded by gapA.
- D-Fructose 6-phosphate ⇌ Dihydroxyacetone + Glyceraldehyde 3-phosphate in the cytosol. fructose 6-phosphate aldolase, encoded by (fsaA) or (fsaB).
- D-Fructose 1,6-bisphosphate ⇌ Dihydroxyacetone phosphate + Glyceraldehyde 3-phosphate in the cytosol. fructose-bisphosphate aldolase (EC 4.1.2.13), encoded by (fbaB) or (fbaA) or (ydjI).
- Dihydroxyacetone phosphate ⇌ Glyceraldehyde 3-phosphate in the cytosol. triose-phosphate isomerase (EC 5.3.1.1), encoded by tpiA.
- D-Fructose 1,6-bisphosphate + H2O → D-Fructose 6-phosphate + Phosphate in the cytosol. fructose-bisphosphatase (EC 3.1.3.11), encoded by (fbp) or (glpX) or (ybhA).
- ATP + D-Fructose 6-phosphate → H+ + ADP + D-Fructose 1,6-bisphosphate in the cytosol. phosphofructokinase (EC 2.7.1.11), encoded by (pfkA) or (pfkB).
- D-Glucose 6-phosphate ⇌ D-Fructose 6-phosphate in the cytosol. glucose-6-phosphate isomerase (EC 5.3.1.9), encoded by pgi.
- D-Glucose 6-phosphate + H2O → D-Glucose + Phosphate in the cytosol. glucose-6-phosphate phosphatase (EC 3.1.3.9), encoded by ybiV.
- ATP + D-Glucose → D-Glucose 6-phosphate + ADP + H+ in the cytosol. hexokinase (D-glucose:ATP) (EC 2.7.1.1), encoded by glk.
- glycogen → branching glycogen in the cytosol. 1,4-alpha-glucan branching enzyme (glycogen -> bglycogen) (EC 2.4.1.18), encoded by glgB.
- branching glycogen + Phosphate → D-Glucose 1-phosphate in the cytosol. glycogen phosphorylase (EC 2.4.1.1), encoded by (glgP) or (malP).
- ATP + H+ + D-Glucose 1-phosphate → Diphosphate + ADPglucose in the cytosol. glucose-1-phosphate adenylyltransferase (EC 2.7.7.27), encoded by glgC.
- ADPglucose → glycogen + H+ + ADP in the cytosol. glycogen synthase (ADPGlc) (EC 2.4.1.21), encoded by glgA.
- glycogen + Phosphate → D-Glucose 1-phosphate in the cytosol. glycogen phosphorylase (EC 2.4.1.1), encoded by (glgP) or (malP).
- branching glycogen → glycogen in the cytosol. glycogen debranching enzyme (bglycogen -> glycogen), encoded by glgX.

Genes: eno, fsaA, fsaB, fbaB, fbaA, ydjI, fbp, glpX, ybhA, agp, yihX, yidA, ybiV, gapA, glgB, glgP, malP, glgA, glgX, glgC, glk, aceE, aceF, lpd, pfkA, pfkB, pgi, pgk, gpmM, ytjC, gpmA, ppsA, pykA, pykF, tpiA